One subsystem of EMBL GEMs Mitsuokella multacida DSM 20544, a genome-scale metabolic model of Mitsuokella multacida DSM 20544: 86 reactions and 69 genes.
The model file names no subsystems; reactions are grouped by the subsystem or pathway that their identifiers have in BiGG, VMH, KEGG or MetaCyc, so a group may be only a fragment of its pathway.

1. 2  hydroxymethyl phenol transport inout via proton symport
   H+ [extracellular space] + 2 Hydroxymethyl phenol [extracellular space] ⇌ H+ [cytosol] + 2 Hydroxymethyl phenol [cytosol]

2. 2 Phosphoglycolate transport inout via proton symport
   H+ [extracellular space] + 2-Phosphoglycolate [extracellular space] ⇌ 2-Phosphoglycolate [cytosol] + H+ [cytosol]

3. 5 Methylthio D ribose transport inout via proton symport
   5-Methylthio-D-ribose [extracellular space] + H+ [extracellular space] ⇌ 5-Methylthio-D-ribose [cytosol] + H+ [cytosol]

4. 4 aminobenzoate extracellular to cytosol
   4-Aminobenzoate [extracellular space] ⇌ 4-Aminobenzoate [cytosol]

5. Acetoin efflux  via ABC system
   ATP [cytosol] + H2O [cytosol] + R Acetoin [cytosol] → ADP [cytosol] + H+ [cytosol] + Phosphate [cytosol] + R Acetoin [extracellular space]

6. L-alanine transport via ABC system
   ATP [cytosol] + H2O [cytosol] + L-Alanine [extracellular space] → ADP [cytosol] + L-Alanine [cytosol] + H+ [cytosol] + Phosphate [cytosol]
   Genes: MITSMUL_RS06910 [WP_005841251_1] and MITSMUL_RS06915 [WP_005841253_1] and MITSMUL_RS06920 [WP_005841254_1] and MITSMUL_RS06925 [WP_005841256_1] and MITSMUL_RS06930 [WP_040636000_1]

7. L-arabinose transport via proton symport
   L-Arabinose [extracellular space] + H+ [extracellular space] ⇌ L-Arabinose [cytosol] + H+ [cytosol]
   Genes: WP_005839447.1 or MITSMUL_RS06555 [WP_040635639_1]

8. Arbutin transport via PEPPyr PTS
   Phosphoenolpyruvate [cytosol] + Arbutin [extracellular space] → Arbutin 6-phosphate [cytosol] + Pyruvate [cytosol]

9. L aspartate reversible transport via proton symport
   L-Aspartate [extracellular space] + H+ [extracellular space] ⇌ L-Aspartate [cytosol] + H+ [cytosol]
   Genes: MITSMUL_RS11485 [WP_005842908_1]

10. Beta Alanine transport in via proton symport
   Beta-Alanine [extracellular space] + H+ [extracellular space] → Beta-Alanine [cytosol] + H+ [cytosol]

11. Cadmium transport out via ABC system, EC 3.6.3.46
   ATP [cytosol] + Cadmium [cytosol] + H2O [cytosol] → ADP [cytosol] + H+ [cytosol] + Phosphate [cytosol] + Cadmium [extracellular space]
   Genes: WP_005841442.1 or WP_040636439.1

12. Cadminum transport out via antiport
   Cadmium [cytosol] + H+ [extracellular space] + Potassium [extracellular space] → H+ [cytosol] + Potassium [cytosol] + Cadmium [extracellular space]
   Genes: MITSMUL_RS10520 [WP_005842526_1]

13. Cellobiose transport via PEP:Pyr PTS
   Phosphoenolpyruvate [cytosol] + Cellobiose [extracellular space] → Pyruvate [periplasm] + 6pgg c [cytosol]
   Genes: MITSMUL_RS04715 [WP_005840400_1]

14. Copper export via ATPase, EC 3.6.3.4
   ATP [cytosol] + Cu2+ [cytosol] + H2O [cytosol] → ADP [cytosol] + H+ [cytosol] + Phosphate [cytosol] + Cu2+ [extracellular space]
   Genes: MITSMUL_RS06680 [WP_005841146_1]

15. L cystine transport via ABC system
   ATP [cytosol] + H2O [cytosol] + L-Cystathionine [extracellular space] → ADP [cytosol] + L-Cystathionine [cytosol] + H+ [cytosol] + Phosphate [cytosol]

16. D-alanine transport via proton symport
   D-Alanine [extracellular space] + H+ [extracellular space] ⇌ D-Alanine [cytosol] + H+ [cytosol]
   Genes: MITSMUL_RS01635 [WP_005839360_1] or MITSMUL_RS03725 [WP_040635417_1]

17. Dodecanoate transport via proton symport
   Dodecanoate (n-C12:0) [periplasm] + H+ [periplasm] → Dodecanoate (n-C12:0) [cytosol] + H+ [cytosol]

18. Dextrin transport in via proton symport
   H+ [extracellular space] + Dextrin [extracellular space] → H+ [cytosol] + Dextrin [cytosol]

19. Dipeptide transport via ABC system  cgly
   ATP [cytosol] + H2O [cytosol] + Cys-Gly [extracellular space] → ADP [cytosol] + Cys-Gly [cytosol] + H+ [cytosol] + Phosphate [cytosol]

20. D-serine transport via proton symport
   H+ [extracellular space] + D-Serine [extracellular space] ⇌ H+ [cytosol] + D-Serine [cytosol]
   Genes: MITSMUL_RS03725 [WP_040635417_1]

21. Iron (II) transport via ABC system
   ATP [cytosol] + H2O [cytosol] + Fe2+ [extracellular space] → ADP [cytosol] + Fe2+ [cytosol] + H+ [cytosol] + Phosphate [cytosol]
   Genes: feoB [WP_005842873_1] or (feoB [WP_005839580_1] and MITSMUL_RS02285 [WP_040635328_1]) or (feoB [WP_005842873_1] and MITSMUL_RS02285 [WP_040635328_1])

22. D-fructose transport via PEP:Pyr PTS
   Phosphoenolpyruvate [cytosol] + D-Fructose [extracellular space] → D-Fructose 1-phosphate [cytosol] + Pyruvate [cytosol]
   Genes: MITSMUL_RS05480 [WP_005840721_1] or (MITSMUL_RS05480 [WP_005840721_1] and MITSMUL_RS05850 [WP_005840855_1] and ptsP [WP_040635601_1])

23. D-fructose transport in via proton symport (periplasm)
   D-Fructose [periplasm] + H+ [periplasm] → D-Fructose [cytosol] + H+ [cytosol]
   Genes: MITSMUL_RS08730 [WP_040636116_1]

24. Fumarate reversible transport via symport
   Fumarate [extracellular space] + H+ [extracellular space] ⇌ Fumarate [cytosol] + H+ [cytosol]
   Genes: MITSMUL_RS07080 [WP_040636008_1]

25. D galactose transport in via proton symport
   D-Galactose [extracellular space] + H+ [extracellular space] → D-Galactose [cytosol] + H+ [cytosol]
   Genes: WP_005839447.1

26. Galactitol transport via PEP:Pyr PTS
   Phosphoenolpyruvate [cytosol] + Galactitol [extracellular space] → Galactitol 1-phosphate [cytosol] + Pyruvate [cytosol]

27. D-galacturonate transport via proton symport, reversible
   D-Galacturonate [extracellular space] + H+ [extracellular space] ⇌ D-Galacturonate [cytosol] + H+ [cytosol]
   Genes: MITSMUL_RS03275 [WP_005839926_1]

28. D-gluconate transport via proton symport, reversible
   D-Gluconate [extracellular space] + H+ [extracellular space] ⇌ D-Gluconate [cytosol] + H+ [cytosol]
   Genes: MITSMUL_RS03985 [WP_005840191_1]

29. D-glucose transport via PEP:Pyr PTS
   Phosphoenolpyruvate [cytosol] + D-Glucose [extracellular space] → D-Glucose 6-phosphate [cytosol] + Pyruvate [cytosol]
   Genes: MITSMUL_RS05850 [WP_005840855_1] and ptsP [WP_040635601_1] and MITSMUL_RS10770 [WP_040636406_1]

30. D-glucuronate transport via proton symport, reversible
   D-Glucuronate [extracellular space] + H+ [extracellular space] ⇌ D-Glucuronate [cytosol] + H+ [cytosol]
   Genes: MITSMUL_RS03275 [WP_005839926_1]

31. L-glutamine transport via ABC system, EC 3.6.3.21
   ATP [cytosol] + H2O [cytosol] + L-Glutamine [extracellular space] → ADP [cytosol] + L-Glutamine [cytosol] + H+ [cytosol] + Phosphate [cytosol]
   Genes: (MITSMUL_RS07580 [WP_005841446_1] and MITSMUL_RS07585 [WP_005841447_1] and MITSMUL_RS07590 [WP_005841448_1]) or (MITSMUL_RS07720 [WP_005841502_1] and MITSMUL_RS10535 [WP_005842530_1] and MITSMUL_RS07725 [WP_040636041_1])

32. L-glutamate transport via ABC system, EC 3.6.3.21
   ATP [cytosol] + H2O [cytosol] + L-Glutamate [extracellular space] → ADP [cytosol] + L-Glutamate [cytosol] + H+ [cytosol] + Phosphate [cytosol]
   Genes: MITSMUL_RS07720 [WP_005841502_1] and MITSMUL_RS07725 [WP_040636041_1]

33. L glutamate transport via proton symport  reversible
   L-Glutamate [extracellular space] + H+ [extracellular space] ⇌ L-Glutamate [cytosol] + H+ [cytosol]
   Genes: MITSMUL_RS01230 [WP_005839200_1] or MITSMUL_RS11485 [WP_005842908_1]

34. Na+/glutamate symport
   L-Glutamate [extracellular space] + Sodium [extracellular space] → L-Glutamate [cytosol] + Sodium [cytosol]
   Genes: MITSMUL_RS11485 [WP_005842908_1] or WP_040635711.1

35. Glycerol 3 phosphate transport in via proton symport
   Glycerol 3-phosphate [extracellular space] + H+ [extracellular space] → Glycerol 3-phosphate [cytosol] + H+ [cytosol]
   Genes: MITSMUL_RS06495 [WP_005841093_1]

36. Glycine betaine transport via proton symport, reversible
   Glycine betaine [extracellular space] + H+ [extracellular space] ⇌ Glycine betaine [cytosol] + H+ [cytosol]
   Genes: MITSMUL_RS01815 [WP_005839432_1]

37. Glycerol-3-phosphate : phosphate antiporter
   Phosphate [cytosol] + Glycerol 3-phosphate [extracellular space] → Glycerol 3-phosphate [cytosol] + Phosphate [extracellular space]
   Genes: MITSMUL_RS06495 [WP_005841093_1]

38. Hexadecanoate transport via proton symport
   H+ [periplasm] + Hexadecanoate (n-C16:0) [periplasm] → H+ [cytosol] + Hexadecanoate (n-C16:0) [cytosol]

39. L histidine reversible transport via proton symport
   H+ [extracellular space] + L-Histidine [extracellular space] ⇌ H+ [cytosol] + L-Histidine [cytosol]
   Genes: MITSMUL_RS07135 [WP_005841315_1] or MITSMUL_RS11480 [WP_005842905_1]

40. Ydroxyphenylacetate transport in via proton symporter
   H+ [extracellular space] + 4-Hydroxyphenylacetate [extracellular space] ⇌ H+ [cytosol] + 4-Hydroxyphenylacetate [cytosol]
   Genes: MITSMUL_RS05840 [WP_005840853_1]

41. Hydroquinone transport inout via proton symport
   H+ [extracellular space] + Hydroquinone [extracellular space] ⇌ H+ [cytosol] + Hydroquinone [cytosol]

42. Indoleacetaldehyde transport  extracellular
   Indole 3 acetaldehyde [cytosol] ⇌ Indole 3 acetaldehyde [extracellular space]

43. L-isoleucine transport via ABC system
   ATP [cytosol] + H2O [cytosol] + L-Isoleucine [extracellular space] → ADP [cytosol] + H+ [cytosol] + L-Isoleucine [cytosol] + Phosphate [cytosol]
   Genes: MITSMUL_RS06910 [WP_005841251_1] and MITSMUL_RS06915 [WP_005841253_1] and MITSMUL_RS06920 [WP_005841254_1] and MITSMUL_RS06925 [WP_005841256_1] and MITSMUL_RS06930 [WP_040636000_1]

44. L isoleucine reversible transport via proton symport
   H+ [extracellular space] + L-Isoleucine [extracellular space] ⇌ H+ [cytosol] + L-Isoleucine [cytosol]
   Genes: brnQ [WP_005841722_1] or brnQ [WP_040636022_1]

45. Inositol transport in via proton symport
   H+ [extracellular space] + Myo-Inositol [extracellular space] ⇌ H+ [cytosol] + Myo-Inositol [cytosol]
   Genes: MITSMUL_RS08255 [WP_005841697_1] or MITSMUL_RS07175 [WP_040636014_1]

46. Lactose transport via ABC system (import)
   ATP [cytosol] + H2O [cytosol] + Lactose [extracellular space] → ADP [cytosol] + H+ [cytosol] + Lactose [cytosol] + Phosphate [cytosol]

47. L-leucine transport via ABC system
   ATP [cytosol] + H2O [cytosol] + L-Leucine [extracellular space] → ADP [cytosol] + H+ [cytosol] + L-Leucine [cytosol] + Phosphate [cytosol]
   Genes: MITSMUL_RS06910 [WP_005841251_1] and MITSMUL_RS06915 [WP_005841253_1] and MITSMUL_RS06920 [WP_005841254_1] and MITSMUL_RS06925 [WP_005841256_1] and MITSMUL_RS06930 [WP_040636000_1]

48. L leucine reversible transport via proton symport
   H+ [extracellular space] + L-Leucine [extracellular space] ⇌ H+ [cytosol] + L-Leucine [cytosol]
   Genes: brnQ [WP_005841722_1] or brnQ [WP_040636022_1]

49. Malate HNa lactate antiporter
   L-Lactate [cytosol] + Sodium [cytosol] + 2 H+ [extracellular space] + L-Malate [extracellular space] → 2 H+ [cytosol] + L-Malate [cytosol] + L-Lactate [extracellular space] + Sodium [extracellular space]
   Genes: MITSMUL_RS06395 [WP_040635633_1]

50. L malate reversible transport via proton symport
   H+ [extracellular space] + L-Malate [extracellular space] ⇌ H+ [cytosol] + L-Malate [cytosol]
   Genes: MITSMUL_RS07080 [WP_040636008_1]

51. Na+/malate symporter
   L-Malate [extracellular space] + Sodium [extracellular space] → L-Malate [periplasm] + Sodium [periplasm]
   Genes: MITSMUL_RS07895 [WP_005841572_1]

52. Maltotriose transport via ABC system, EC 3.6.3
   ATP [cytosol] + H2O [cytosol] + Maltotriose [extracellular space] → ADP [cytosol] + H+ [cytosol] + Maltotriose [cytosol] + Phosphate [cytosol]

53. L-methionine transport via ABC system
   ATP [cytosol] + H2O [cytosol] + L-Methionine [extracellular space] → ADP [cytosol] + H+ [cytosol] + L-Methionine [cytosol] + Phosphate [cytosol]
   Genes: MITSMUL_RS05800 [WP_005840838_1] and MITSMUL_RS05810 [WP_005840841_1] and MITSMUL_RS05805 [WP_040635597_1]

54. Magnesium transport via ABC system, EC 3.6.3.2
   ATP [cytosol] + H2O [cytosol] + Magnesium [extracellular space] → ADP [cytosol] + H+ [cytosol] + Magnesium [cytosol] + Phosphate [cytosol]
   Genes: MITSMUL_RS08935 [WP_005841954_1]

55. Manganese transport via ABC system, EC 3.6.3.35
   ATP [cytosol] + H2O [cytosol] + Mn2+ [extracellular space] → ADP [cytosol] + H+ [cytosol] + Mn2+ [cytosol] + Phosphate [cytosol]

56. Mannitol transport via PEP:Pyr PTS
   Phosphoenolpyruvate [cytosol] + D-Mannitol [extracellular space] → D-Mannitol 1-phosphate [cytosol] + Pyruvate [cytosol]

57. Molybdate transport via ABC system, EC 3.6.3.29
   ATP [cytosol] + H2O [cytosol] + Molybdate [extracellular space] → ADP [cytosol] + H+ [cytosol] + Molybdate [cytosol] + Phosphate [cytosol]
   Genes: modA [WP_005841794_1] and modB [WP_005841797_1] and MITSMUL_RS08525 [WP_005841799_1]

58. Sodium proton antiporter (H:NA is 2)
   Sodium [cytosol] + 2 H+ [extracellular space] → 2 H+ [cytosol] + Sodium [extracellular space]
   Genes: nhaA [WP_005840163_1]

59. Octadecanoate transport via proton symport
   H+ [periplasm] + Octadecanoate (n-C18:0) [periplasm] → H+ [cytosol] + Octadecanoate (n-C18:0) [cytosol]

60. Octadecenoate transport via proton symport
   H+ [periplasm] + Octadecenoate (n-C18:1) [periplasm] → H+ [cytosol] + Octadecenoate (n-C18:1) [cytosol]

61. L phenylalanine reversible transport via proton symport
   H+ [extracellular space] + L-Phenylalanine [extracellular space] ⇌ H+ [cytosol] + L-Phenylalanine [cytosol]
   Genes: MITSMUL_RS07135 [WP_005841315_1]

62. Phosphate transport via ABC system, EC 3.6.3.27
   ATP [cytosol] + H2O [cytosol] + Phosphate [extracellular space] → ADP [cytosol] + H+ [cytosol] + 2 Phosphate [cytosol]
   Genes: WP_005840185.1

63. Putrescine transport via ABC system, EC 3.6.3.31
   ATP [cytosol] + H2O [cytosol] + Putrescine [extracellular space] → ADP [cytosol] + H+ [cytosol] + Phosphate [cytosol] + Putrescine [cytosol]
   Genes: MITSMUL_RS03705 [WP_005840098_1] and MITSMUL_RS03710 [WP_005840100_1] and MITSMUL_RS09290 [WP_005842078_1] and WP_040635860.1

64. Agmatine/putrescine antiporter (periplasm)
   Putrescine [cytosol] + Agmatine [periplasm] ⇌ Agmatine [cytosol] + Putrescine [periplasm]
   Genes: MITSMUL_RS07135 [WP_005841315_1]

65. Sulfate transport in via proton symport
   H+ [extracellular space] + Sulfate [extracellular space] → H+ [cytosol] + Sulfate [cytosol]
   Genes: MITSMUL_RS13175 [WP_005841156_1]

66. Spermidine transport via ABC system, EC 3.6.3.31
   ATP [cytosol] + H2O [cytosol] + Spermidine [extracellular space] → ADP [cytosol] + H+ [cytosol] + Phosphate [cytosol] + Spermidine [cytosol]
   Genes: MITSMUL_RS03705 [WP_005840098_1] and MITSMUL_RS03710 [WP_005840100_1] and MITSMUL_RS09290 [WP_005842078_1] and WP_040635860.1

67. Sulfur diffusion
   Sulfur [extracellular space] ⇌ Sulfur [cytosol]
   Genes: none (spontaneous)

68. Succinate efflux via proton symport
   H+ [cytosol] + Succinate [cytosol] → H+ [extracellular space] + Succinate [extracellular space]
   Genes: WP_005840550.1

69. Tartrate/succinate antiporter
   Succinate [cytosol] + L-tartrate [extracellular space] ⇌ L-tartrate [cytosol] + Succinate [extracellular space]

70. Sucrose transport via PEP:Pyr PTS
   Phosphoenolpyruvate [cytosol] + Sucrose [extracellular space] → Pyruvate [cytosol] + Sucrose 6-phosphate [cytosol]
   Genes: (MITSMUL_RS04590 [WP_005840358_1] and MITSMUL_RS05850 [WP_005840855_1] and ptsP [WP_040635601_1]) or (MITSMUL_RS05850 [WP_005840855_1] and MITSMUL_RS05720 [WP_040635588_1] and ptsP [WP_040635601_1])

71. Taurine transport via ABC system, EC 3.6.3.36
   ATP [cytosol] + H2O [cytosol] + Taurine [extracellular space] → ADP [cytosol] + H+ [cytosol] + Phosphate [cytosol] + Taurine [cytosol]

72. L threonine reversible transport via proton symport
   H+ [extracellular space] + L-Threonine [extracellular space] ⇌ H+ [cytosol] + L-Threonine [cytosol]
   Genes: WP_005840255.1

73. L tryptophan reversible transport via proton symport
   H+ [extracellular space] + L-Tryptophan [extracellular space] ⇌ H+ [cytosol] + L-Tryptophan [cytosol]
   Genes: MITSMUL_RS07135 [WP_005841315_1]

74. Tetradecanoate transport via proton symport
   H+ [periplasm] + Tetradecanoate (n-C14:0) [periplasm] → H+ [cytosol] + Tetradecanoate (n-C14:0) [cytosol]

75. L tyrosine reversible transport via proton symport
   H+ [extracellular space] + L-Tyrosine [extracellular space] ⇌ H+ [cytosol] + L-Tyrosine [cytosol]
   Genes: MITSMUL_RS07135 [WP_005841315_1]

76. Uracil transport in via proton symport
   H+ [extracellular space] + Uracil [extracellular space] → H+ [cytosol] + Uracil [cytosol]
   Genes: WP_005839208.1 or uraA [WP_005839347_1]

77. Urate permease
   H+ [extracellular space] + Urate [extracellular space] ⇌ H+ [cytosol] + Urate [cytosol]
   Genes: MITSMUL_RS03185 [WP_005839890_1]

78. L-valine transport via ABC system
   ATP [cytosol] + H2O [cytosol] + L-Valine [extracellular space] → ADP [cytosol] + H+ [cytosol] + Phosphate [cytosol] + L-Valine [cytosol]
   Genes: MITSMUL_RS06910 [WP_005841251_1] and MITSMUL_RS06915 [WP_005841253_1] and MITSMUL_RS06920 [WP_005841254_1] and MITSMUL_RS06925 [WP_005841256_1] and MITSMUL_RS06930 [WP_040636000_1]

79. L valine reversible transport via proton symport
   H+ [extracellular space] + L-Valine [extracellular space] ⇌ H+ [cytosol] + L-Valine [cytosol]
   Genes: brnQ [WP_005841722_1] or brnQ [WP_040636022_1]

80. Xanthine transport in via proton symport
   H+ [extracellular space] + Xanthine [extracellular space] → H+ [cytosol] + Xanthine [cytosol]
   Genes: MITSMUL_RS03185 [WP_005839890_1]

81. D-xylose transport in via proton symport
   H+ [extracellular space] + D-Xylose [extracellular space] → H+ [cytosol] + D-Xylose [cytosol]
   Genes: MITSMUL_RS11205 [WP_071599959_1]

82. Zinc transport out via antiport
   Zinc [cytosol] + H+ [extracellular space] + Potassium [extracellular space] → H+ [cytosol] + Potassium [cytosol] + Zinc [extracellular space]
   Genes: MITSMUL_RS10520 [WP_005842526_1]

83. Cobalt transport via ABC system
   ATP [cytosol] + H2O [cytosol] + Co2+ [extracellular space] → ADP [cytosol] + Co2+ [cytosol] + H+ [cytosol] + Phosphate [cytosol]
   Genes: MITSMUL_RS09480 [WP_005842153_1] and MITSMUL_RS09485 [WP_040636174_1] and MITSMUL_RS09490 [WP_040636176_1]

84. Cobalt (Co+2) transport via diffusion (extracellular to cytoplasm)
   Co2+ [cytosol] ⇌ Co2+ [extracellular space]

85. Nitrite transport in via proton symport, reversible
   H+ [extracellular space] + Nitrite [extracellular space] ⇌ H+ [cytosol] + Nitrite [cytosol]
   Genes: MITSMUL_RS07105 [WP_005841309_1]

86. Nitrate transport in via nitrite antiport
   Nitrite [cytosol] + Nitrate [extracellular space] → Nitrate [cytosol] + Nitrite [extracellular space]
   Genes: MITSMUL_RS07105 [WP_005841309_1]

Subsystem: Transport